filtered-Reactions.tbl (DriesClose/Validation-PaRMMoSaHN): glucosinolate biosynthesis from tetrahomomethionine
Organism: an organism or community that the file does not name
7 reactions and 3 genes.

1. L-Cysteine hydrogen-sulfide-lyase (deaminating; pyruvate-forming) (rxn00566_c0), EC 4.4.1.1, 4.2.1.15
   H2O + L-Cysteine → H+ + Pyruvate + NH3 + H2S  (cytosol)
   Genes: MAHDIM_00730 or MAHDIM_04655 or MAHDIM_11165
   KEGG R00782; MetaNetX MNXR96994

2. L-Cystine L-Cysteine-lyase (deaminating) (rxn01735_c0), EC 4.4.1.1, 4.2.1.15
   H2O + L-Cystine ⇌ Pyruvate + NH3 + Thiocysteine  (cytosol)
   Genes: MAHDIM_00730 or MAHDIM_04655 or MAHDIM_11165
   KEGG R02408; MetaNetX MNXR96943

3. Cystathionine L-homocysteine-lyase (deaminating) (rxn00950_c0), EC 4.4.1.13, 4.4.1.6, 4.4.1.8
   H2O + Cystathionine → Pyruvate + NH3 + Homocysteine  (cytosol)
   Genes: MAHDIM_00730 or MAHDIM_04655

4. Selenocystathionine L-homocysteine-lyase (deaminating) (rxn03379_c0), EC 4.4.1.13, 4.4.1.6, 4.4.1.8
   H2O + Selenocystathionine → Pyruvate + NH3 + Selenohomocysteine  (cytosol)
   Genes: MAHDIM_00730 or MAHDIM_04655
   KEGG R04941; MetaNetX MNXR104316

5. S-Alkyl-L-cysteine alkylthiol-lyase (deaminating) (rxn06282_c0), EC 4.4.1.13, 4.4.1.6, 4.4.1.8
   H2O + H+ + S-Alkyl-L-cysteine → Pyruvate + NH3 + Alkyl thiol  (cytosol)
   Genes: MAHDIM_00730 or MAHDIM_04655
   KEGG R02953; MetaNetX MNXR107849

6. RS-CH2-CH(NH3+)COO- thiol-lyase (deaminating) (rxn06404_c0), EC 4.4.1.13, 4.4.1.6, 4.4.1.8
   H2O + H+ + S-Aryl-L-cysteine → Pyruvate + NH3 + RSH  (cytosol)
   Genes: MAHDIM_00730 or MAHDIM_04655
   KEGG R03528; MetaNetX MNXR108231

7. L-cystathionine L-homocysteine-lyase (deaminating; pyruvate-forming) (rxn15166_c0), EC 4.4.1.13, 4.4.1.6, 4.4.1.8
   H2O + (2R)-2-azaniumyl-4-{[(2R)-2-azaniumyl-2-carboxylatoethyl]sulfanyl}butanoate → Pyruvate + NH3 + Homocysteine  (cytosol)
   Genes: MAHDIM_00730 or MAHDIM_04655